seed:Branched-Chain Amino Acid Biosynthesis/Oxoisovalerate to Valine in Pseudomonas putida KT2440
Subsystem of Pseudomonas putida KT2440 merged with RP_model_1_4 (brsynth/rptools), a genome-scale metabolic model of Pseudomonas putida KT2440. It holds 8 reactions and 7 genes.

reaction | equation | compartment | EC | gene rule | PMID
R16FBD0E6 | L-valine + 2-oxoglutarate <-> 3-methyl-2-oxobutanoate + L-glutamate | cytoplasm | 2.6.1.42, 2.6.1.6 | Q88H54_PSEPK | -
RA6731F75 | H2O + acetyl-CoA + 3-methyl-2-oxobutanoate -> H(+) + CoA + (2S)-2-isopropylmalate | cytoplasm | 2.3.3.13 | LEU1_PSEPK | -
RE4B00DB4 | 2-isopropylmaleate + H2O <-> (2S)-2-isopropylmalate | cytoplasm | 4.2.1.33 | LEUC_PSEPK and LEUD_PSEPK | -
R39997F27 | L-leucine + 2-oxoglutarate <-> 4-methyl-2-oxopentanoate + L-glutamate | cytoplasm | 2.6.1.42, 2.6.1.6, 2.6.1.67 | Q88H54_PSEPK | -
R910B980C | 2-oxoglutarate + L-isoleucine <-> (S)-3-methyl-2-oxopentanoate + L-glutamate | cytoplasm | 2.6.1.42 | Q88H54_PSEPK | -
R32A68C5A | L-threonine -> NH4(+) + 2-oxobutanoate | cytoplasm | 4.3.1.19 | Q88CN1_PSEPK or Q88HB4_PSEPK | -
R632A298A | H(+) + NADH + (2S)-2-isopropyl-3-oxosuccinate <-> NAD(+) + (2R,3S)-3-isopropylmalate | cytoplasm | 1.1.1.85 | LEU3_PSEPK | -
RCB2E3D7A | 2-isopropylmaleate + H2O <-> (2R,3S)-3-isopropylmalate | cytoplasm | 4.2.1.33 | LEUC_PSEPK and LEUD_PSEPK | -

Genes: Q88H54_PSEPK, Q88CN1_PSEPK, Q88HB4_PSEPK, LEU3_PSEPK, LEU1_PSEPK, LEUC_PSEPK, LEUD_PSEPK